Other glycan degradation - Arthrobacter sp. 7749
KEGG pathway artq00511
Organism: Arthrobacter sp. 7749 (Prokaryotes > Bacteria > Actinomycetota > Arthrobacter)
Projected from a reference pathway through KEGG orthologs, so not all of it need apply to this organism.
Class: Metabolism > Glycan biosynthesis and metabolism

## Genes
  CGQ24_17515: exo-alpha-sialidase [K01186; EC 3.2.1.18]
  CGQ24_15810: alpha-mannosidase [K01191; EC 3.2.1.24]
